Pathway: Taurine and hypotaurine metabolism - Bacillus anthracis Ames Ancestor
KEGG pathway bar00430
Organism: Bacillus anthracis Ames Ancestor (Prokaryotes > Bacteria > Bacilli > Bacillus)
Projected from a reference pathway through KEGG orthologs, so not all of it need apply to this organism.
Class: Metabolism > Metabolism of other amino acids

Phosphate acetyltransferase-acetate kinase pathway, acetyl-CoA => acetate (module M00579, complete in this genome):
1) Acetyl-CoA <=> Acetyl phosphate. Acetyl-CoA + Orthophosphate <=> CoA + Acetyl phosphate (R00230, EC 2.3.1.8). Catalysed by phosphate acetyltransferase: pta (GBAA_5636).
2) Acetyl phosphate <=> Acetate. ATP + Acetate <=> ADP + Acetyl phosphate (R00315, EC 2.7.2.1). Catalysed by acetate kinase: ackA (GBAA_4888).

Further reactions:
L-Glutamate => 2-Oxoglutarate. L-Glutamate + NAD+ + H2O <=> 2-Oxoglutarate + Ammonia + NADH + H+ (R00243, EC 1.4.1.2). Catalysed by glutamate dehydrogenase: gudB (GBAA_1511).
Taurine => 5-L-Glutamyl-taurine. (5-L-Glutamyl)-peptide + Taurine <=> Peptide + 5-L-Glutamyl-taurine (R01687, EC 2.3.2.2). Catalysed by gamma-glutamyltranspeptidase / glutathione hydrolase: capD (GBAA_pXO2_0063).
Taurine + Pyruvate <=> Sulfoacetaldehyde + L-Alanine (R05652, EC 2.6.1.77). Catalysed by taurine-pyruvate aminotransferase: GBAA_1636.
L-Alanine <=> Pyruvate. L-Alanine + NAD+ + H2O <=> Pyruvate + Ammonia + NADH + H+ (R00396, EC 1.4.1.1). Catalysed by alanine dehydrogenase: ald1 (GBAA_0592), ald2 (GBAA_4873).

Modules complete in this genome:
Phosphate acetyltransferase-acetate kinase pathway, acetyl-CoA => acetate (M00579)
